AGORA2 Escherichia coli O157 H7 str LSU 61: Pentose and glucuronate interconversions
Organism: Escherichia coli O157 H7 str LSU 61
13 reactions and 14 genes.

reaction | equation | compartment | EC | gene rule | PMID
arabinose-5-phosphate isomerase | D-ribulose 5-phosphate(2-) <-> D-Arabinose 5-phosphate | cytosol | 5.3.1.13 | ECOSU61_RS13975 | -
altronate hydrolase | D-Altronate -> 2-Dehydro-3-deoxy-D-gluconate + H2O | cytosol | 4.2.1.7 | ECOSU61_RS14495 | -
2-dehydro-3-deoxygluconokinase | 2-Dehydro-3-deoxy-D-gluconate + ATP -> 2-Dehydro-3-deoxy-D-gluconate 6-phosphate + ADP + H+ | cytosol | 2.7.1.178, 2.7.1.45 | ECOSU61_RS12345 | -
L-arabinose isomerase | L-arabinose <-> L-Ribulose | cytosol | 5.3.1.4 | ECOSU61_RS23235 | -
glucuronate isomerase (D-glucuronate) | D-glucuronate <-> D-Fructuronate | cytosol | 5.3.1.12 | ECOSU61_RS14490 | -
Mannonate oxidoreductase | D-Mannonate + NAD+ <-> D-Fructuronate + H+ + NADH | cytosol | 1.1.1.57 | ECOSU61_RS00205 or ECOSU61_RS08215 | -
glucuronate isomerase (D-galacturonate) | D-Galacturonate <-> D-Tagaturonate | cytosol | 5.3.1.12 | ECOSU61_RS14490 | -
tagaturonate reductase | D-Altronate + NAD+ <-> H+ + NADH + D-Tagaturonate | cytosol | 1.1.1.58 | ECOSU61_RS00320 | -
3-keto-L-gulonate 6-phosphate decarboxylase | 3-keto-L-gulonate-6-phosphate + H+ -> CO2 + L-Xylulose 5-phosphate | cytosol | 4.1.1.85 | ECOSU61_RS08680 | -
L-ribulose-5-phosphate 3-epimerase | L-Ribulose 5-phosphate <-> L-Xylulose 5-phosphate | cytosol | 5.1.3.22, 5.-.-.- | 926032.3.2167_38.peg or 926032.3.3101_37.peg | -
D-mannonate hydrolyase | D-Mannonate -> 2-Dehydro-3-deoxy-D-gluconate + H2O | cytosol | 4.2.1.8 | ECOSU61_RS08220 | -
L-ribulose-phosphate 4-epimerase | L-Ribulose 5-phosphate <-> D-xylulose 5-phosphate(2-) | cytosol | 5.1.3.4 | ECOSU61_RS23240 | -
xylose isomerase | aldehydo-D-xylose <-> D-xylulose | cytosol | 5.3.1.5 | ECOSU61_RS12135 | -